One subsystem of Staphylococcus aureus subsp. aureus N315_GCF_000009645.1.seed (wupeng1998/PEAR), a genome-scale metabolic model of Staphylococcus aureus subsp. aureus N315: 3 reactions and 2 genes.
The model file names no subsystems; reactions are grouped by the subsystem or pathway that their identifiers have in BiGG, VMH, KEGG or MetaCyc, so a group may be only a fragment of its pathway.

reaction | equation | compartment | EC | gene rule | PMID
ammonium-hydroxide:NADP+ oxidoreductase | 3 NADH + 5 H+ + Nitrite → 2 H2O + 3 NAD + NH3 | cytosol | 1.6.6.-, 1.7.1.15, 1.7.1.4 | WP_001118725.1 and WP_000448224.1 | -
Nitrite reductase (NAD(P)H) | 3 NADPH + 5 H+ + Nitrite → 2 H2O + 3 NADP + NH3 | cytosol | 1.7.1.4 | WP_001118725.1 or WP_000448224.1 | -
carbamate hydro-lyase | 2 H+ + Carbamate → CO2 + NH3 | cytosol | 3.5.1.110, 4.2.1.104 | - | -

Subsystem: Nitrogen metabolism